One subsystem of metacyc_16_0_correct_with_REVERSE (sthiele/pyasp), a genome-scale metabolic model of an organism or community that the file does not name: 3 reactions.
The model file names no subsystems; reactions are grouped by the subsystem or pathway that their identifiers have in BiGG, VMH, KEGG or MetaCyc, so a group may be only a fragment of its pathway.

1. RXN-12359
   malonate: C3H2O4 + coenzyme A: C21H32N7O16P3S + ATP: C10H12N5O13P3 => malonyl-CoA: C24H33N7O19P3S + AMP: C10H12N5O7P + diphosphate: HO7P2  (CCO-CYTOSOL)

2. RXN-12361
   2 a malonyl-[acp]: => an acetoacetyl-[acp]: + 2 CO2: CO2 + a holo-[acp]:  (CCO-CYTOSOL)

3. RXN-12360
   malonate: C3H2O4 + a holo-[acp]: + ATP: C10H12N5O13P3 => a malonyl-[acp]: + AMP: C10H12N5O7P + diphosphate: HO7P2  (CCO-CYTOSOL)

Subsystem: fatty acid biosynthesis (plant mitochondria)